blankName (saracardoso/Metabolic_Models): Drug metabolism (part 4 of 4)
Organism: Homo sapiens
572 reactions and 55 genes.

422. efflux of AM1A (cyclosporine) into portal blood (MAR12483)
   AM1A (cyclosporine) [cytosol] -> AM1A (cyclosporine) [extracellular]
   Evidence: PMID 8849485, 1389941, 8361996, 8595701 Closed in the default model.

423. formation of AM1AL-cyclosporine in hepatocytes (MAR12484)
   NADP+ + AM1 (cyclosporine) -> H+ + NADPH + AM1AL (cyclosporine)  (cytosol)
   Evidence: PMID 8361996, 2568911, 10503812 Closed in the default model.

424. efflux of AM1AL-cyclosporine into bile (MAR12485)
   ATP [cytosol] + H2O [cytosol] + AM1AL (cyclosporine) [cytosol] -> ADP [cytosol] + H+ [cytosol] + Pi [cytosol] + AM1AL (cyclosporine) [extracellular]
   Evidence: PMID 1788988, 8361996, 8595701, 3276417 Closed in the default model.

425. efflux of AM1AL (cyclosporine) into portal blood (MAR12486)
   AM1AL (cyclosporine) [cytosol] -> AM1AL (cyclosporine) [extracellular]
   Evidence: PMID 8849485, 1389941, 8361996, 8595701 Closed in the default model.

426. AM1ALCSitr (MAR12931)
   AM1AL (cyclosporine) [cytosol] -> AM1AL (cyclosporine) [endoplasmic reticulum] Closed in the default model.

427. demethylation of AM1c9 to AM1c4N9 in hepatocytes (alternative mechanism) (MAR12487)
   H+ + SAH + AM1c9 (cyclosporine) -> SAM + AM1c4N9 (cyclosporine)  (cytosol)
   Evidence: PMID 8595701, 8361996 Closed in the default model.

428. efflux of AM1c4N9-cyclosporine into bile (MAR12488)
   ATP [cytosol] + H2O [cytosol] + AM1c4N9 (cyclosporine) [cytosol] -> ADP [cytosol] + H+ [cytosol] + Pi [cytosol] + AM1c4N9 (cyclosporine) [extracellular]
   Evidence: PMID 1788988, 8361996, 8595701, 3276417 Closed in the default model.

429. oxidation of AM1c to AM1c9 in hepatocytes (alternative mechanism) (MAR12489)
   H+ + NADPH + O2 + AM1c (cyclosporine) -> H2O + NADP+ + AM1c9 (cyclosporine)  (endoplasmic reticulum)
   Evidence: PMID 8595701, 8361996 Closed in the default model.

430. AM1C9CSitr (MAR12932)
   AM1c9 (cyclosporine) [endoplasmic reticulum] -> AM1c9 (cyclosporine) [cytosol] Closed in the default model.

431. efflux of AM1c9-cyclosporine into bile (MAR12490)
   ATP [cytosol] + H2O [cytosol] + AM1c9 (cyclosporine) [cytosol] -> ADP [cytosol] + H+ [cytosol] + Pi [cytosol] + AM1c9 (cyclosporine) [extracellular]
   Evidence: PMID 8361996, 8595701, 3276417, 1788988 Closed in the default model.

432. efflux of AM1c9-cyclosporine into hepatic vein (MAR12491)
   AM1c9 (cyclosporine) [cytosol] -> AM1c9 (cyclosporine) [extracellular]
   Evidence: PMID 8361996, 8595701, 3276417, 1788988 Closed in the default model.

433. oxidation of cyclosporine to AM1c in hepatocytes (MAR12492)
   H+ + NADPH + O2 + cyclosporine -> H2O + NADP+ + AM1c (cyclosporine)  (endoplasmic reticulum)
   Evidence: PMID 8361996, 2568911, 10503812 Closed in the default model.

434. glucuronidation of AM1c in hepatocytes (MAR12495)
   UDP-glucuronate + AM1c (cyclosporine) -> H+ + UDP + AM1c-glucuronide (cyclosporine)  (endoplasmic reticulum)
   Evidence: PMID 8361996 Closed in the default model.

435. AM1CCSitr (MAR13015)
   AM1c (cyclosporine) [endoplasmic reticulum] -> AM1c (cyclosporine) [cytosol] Closed in the default model.

436. efflux of AM1c-cyclosporine into bile (MAR12493)
   ATP [cytosol] + H2O [cytosol] + AM1c (cyclosporine) [cytosol] -> ADP [cytosol] + H+ [cytosol] + Pi [cytosol] + AM1c (cyclosporine) [extracellular]
   Evidence: PMID 8361996, 8595701, 3276417, 1788988 Closed in the default model.

437. efflux of AM1c-cyclosporine into hepatic vein (MAR12494)
   AM1c (cyclosporine) [cytosol] -> AM1c (cyclosporine) [extracellular]
   Evidence: PMID 8361996, 8595701, 3276417, 1788988 Closed in the default model.

438. oxidation of cyclosporine to AM1 in hepatocytes (MAR12497), EC 1.14.13.-, 1.14.14.1
   H+ + NADPH + O2 + cyclosporine -> H2O + NADP+ + AM1 (cyclosporine)  (endoplasmic reticulum)
   Genes: CYP3A5 or CYP3A4
   Evidence: PMID 8361996, 2568911, 10503812

439. AM1CSAitr (MAR13024)
   AM1 (cyclosporine) [endoplasmic reticulum] -> AM1 (cyclosporine) [cytosol] Closed in the default model.

440. efflux of AM1 (cyclosporine) into portal blood (MAR12498)
   AM1 (cyclosporine) [cytosol] -> AM1 (cyclosporine) [extracellular]
   Evidence: PMID 8849485, 1389941, 8361996, 8595701 Closed in the default model.

441. efflux of AM1-cyclosporine into bile (MAR12525)
   ATP [cytosol] + H2O [cytosol] + AM1 (cyclosporine) [cytosol] -> ADP [cytosol] + H+ [cytosol] + Pi [cytosol] + AM1 (cyclosporine) [extracellular]
   Evidence: PMID 8361996, 8595701, 3276417, 1788988 Closed in the default model.

442. demethylation of AM9 to AM4N9 in hepatocytes (MAR12499)
   H+ + SAH + AM9 (cyclosporine) -> SAM + AM4N9 (cyclosporine)  (cytosol)
   Evidence: PMID 8361996, 2568911, 10503812

443. efflux of AM4N9-cyclosporine into hepatic vein (MAR12501)
   AM4N9 (cyclosporine) [cytosol] <-> AM4N9 (cyclosporine) [extracellular]
   Evidence: PMID 8361996, 8595701, 3276417, 1788988

444. efflux of AM4N9-cyclosporine into bile (MAR12502)
   ATP [cytosol] + H2O [cytosol] + AM4N9 (cyclosporine) [cytosol] -> ADP [cytosol] + H+ [cytosol] + Pi [cytosol] + AM4N9 (cyclosporine) [extracellular]
   Evidence: PMID 8361996, 8595701, 3276417, 1788988 Closed in the default model.

445. oxidation of AM4N to AM4N9 in hepatocytes (MAR12500)
   H+ + NADPH + O2 + AM4N (cyclosporine) -> H2O + NADP+ + AM4N9 (cyclosporine)  (endoplasmic reticulum)
   Evidence: PMID 8361996, 2568911, 10503812 Closed in the default model.

446. AM4N9CSitr (MAR12934)
   AM4N9 (cyclosporine) [endoplasmic reticulum] -> AM4N9 (cyclosporine) [cytosol] Closed in the default model.

447. demethylation of cyclosporine to AM4N in hepatocytes (MAR12503)
   H+ + SAH + cyclosporine -> SAM + AM4N (cyclosporine)  (cytosol)
   Evidence: PMID 8361996, 2568911, 10503812 Closed in the default model.

448. efflux of AM4N-cyclosporine into bile (MAR12504)
   ATP [cytosol] + H2O [cytosol] + AM4N (cyclosporine) [cytosol] -> ADP [cytosol] + H+ [cytosol] + Pi [cytosol] + AM4N (cyclosporine) [extracellular]
   Evidence: PMID 8361996, 8595701, 3276417, 1788988 Closed in the default model.

449. efflux of AM4N (cyclosporine) into portal blood (MAR12505)
   AM4N (cyclosporine) [cytosol] -> AM4N (cyclosporine) [extracellular]
   Evidence: PMID 8849485, 1389941, 8361996, 8595701 Closed in the default model.

450. AM4NCSitr (MAR12935)
   AM4N (cyclosporine) [cytosol] -> AM4N (cyclosporine) [endoplasmic reticulum] Closed in the default model.

451. oxidation of cyclosporine to AM9 in hepatocytes (MAR12506), EC 1.14.13.-, 1.14.14.1
   H+ + NADPH + O2 + cyclosporine -> H2O + NADP+ + AM9 (cyclosporine)  (endoplasmic reticulum)
   Genes: CYP3A5 or CYP3A4
   Evidence: PMID 8361996, 2568911, 10503812

452. AM9CSAitr (MAR13025)
   AM9 (cyclosporine) [endoplasmic reticulum] <-> AM9 (cyclosporine) [cytosol]

453. efflux of AM9-cyclosporine into bile (MAR12507)
   ATP [cytosol] + H2O [cytosol] + AM9 (cyclosporine) [cytosol] -> ADP [cytosol] + H+ [cytosol] + Pi [cytosol] + AM9 (cyclosporine) [extracellular]
   Evidence: PMID 8361996, 8595701, 3276417, 1788988 Closed in the default model.

454. efflux of AM9 (cyclosporine) into portal blood (MAR12508)
   AM9 (cyclosporine) [cytosol] -> AM9 (cyclosporine) [extracellular]
   Evidence: PMID 8849485, 1389941, 8361996, 8595701 Closed in the default model.

455. excretion of carboxy-gliclazide into bile (MAR12530)
   ATP [cytosol] + H2O [cytosol] + carboxy-gliclazide [cytosol] -> ADP [cytosol] + H+ [cytosol] + Pi [cytosol] + carboxy-gliclazide [extracellular]
   Evidence: PMID 1794262 Closed in the default model.

456. oxidation of methyl-hydroxy-gliclazide to carboxy-gliclazide in hepatocytes (MAR12531)
   O2 + Methyl-hydroxy-gliclazide -> H+ + H2O + carboxy-gliclazide  (endoplasmic reticulum)
   Evidence: PMID 18204476, 1794262, 17517049, 8825191, 3984386 Closed in the default model.

457. CRGLZitr (MAR12938)
   carboxy-gliclazide [endoplasmic reticulum] -> carboxy-gliclazide [cytosol] Closed in the default model.

458. excretion of carboxy-gliclazide into hepatic vein (MAR12532)
   carboxy-gliclazide [cytosol] -> carboxy-gliclazide [extracellular]
   Evidence: PMID 8825191 Closed in the default model.

459. hydroxylation of cerivastatin-M1 to M24 in hepatocytes (MAR12533), EC 1.14.14.1, 1.14.13.-
   H+ + NADPH + O2 + cerivastatin-M1 -> H2O + NADP+ + cerivastatin-M24  (endoplasmic reticulum)
   Genes: CYP2C8 or CYP3A4
   Evidence: PMID 10976657, 12433802, 9172950, 10976657, 20739906, 9804052, 11129127 Closed in the default model.

460. CRVSM24itr (MAR12941)
   cerivastatin-M24 [endoplasmic reticulum] -> cerivastatin-M24 [cytosol] Closed in the default model.

461. efflux of cerivastatin-M24 into bile (MAR12547)
   ATP [cytosol] + H2O [cytosol] + cerivastatin-M24 [cytosol] -> ADP [cytosol] + H+ [cytosol] + Pi [cytosol] + cerivastatin-M24 [extracellular]
   Genes: ABCG2 Closed in the default model.

462. exit of cerivastatin-M24 into hepatic vein (MAR12548)
   cerivastatin-M24 [cytosol] -> cerivastatin-M24 [extracellular]
   Evidence: PMID 10976657 Closed in the default model.

463. exit of cerivastatin-M1 into hepatic vein (MAR12534)
   cerivastatin-M1 [cytosol] -> cerivastatin-M1 [extracellular]
   Evidence: PMID 10976657 Closed in the default model.

464. demethylation of cerivastatin-M23 to M24 in hepatocytes (MAR12535), EC 1.14.14.1, 1.14.13.-
   2 H+ + NADPH + O2 + SAH + cerivastatin-M23 -> H2O2 + NADP+ + SAM + cerivastatin-M24  (endoplasmic reticulum)
   Genes: CYP2C8 or CYP3A4
   Evidence: PMID 10976657, 12433802, 9172950, 10976657, 20739906, 9804052, 11129127 Closed in the default model.

465. cerivastatin uptake by hepatocytes by active transport (MAR12536)
   ATP [cytosol] + H2O [cytosol] + cerivastatin [extracellular] -> ADP [cytosol] + H+ [cytosol] + Pi [cytosol] + cerivastatin [cytosol]
   Evidence: PMID 10976657 Closed in the default model.

466. efflux of cerivastatin by P-gp or BCRP from the enterocytes into lumen (MAR12537), EC 3.6.3.44
   ATP [cytosol] + H2O [cytosol] + cerivastatin [cytosol] -> ADP [cytosol] + H+ [cytosol] + Pi [cytosol] + cerivastatin [extracellular]
   Genes: ABCB1 or ABCG2
   Evidence: PMID 20103563 Closed in the default model.

467. cerivastatin uptake by enterocytes (MAR12550)
   cerivastatin [extracellular] -> cerivastatin [cytosol]
   Evidence: PMID 10976657 Closed in the default model.

468. CRVSitr (MAR12939)
   cerivastatin [cytosol] -> cerivastatin [endoplasmic reticulum] Closed in the default model.

469. demethylation of cerivastatin to M1 in hepatocytes (MAR12539), EC 1.14.14.1, 1.14.13.-
   2 H+ + NADPH + O2 + SAH + cerivastatin -> H2O2 + NADP+ + SAM + cerivastatin-M1  (endoplasmic reticulum)
   Genes: CYP2C8 or CYP3A4
   Evidence: PMID 12433802, 9172950, 10976657, 20739906, 9804052, 11129127 Closed in the default model.

470. glucuronidation of cerivastatin-M1 (MAR12557), EC 2.4.1.17
   UDP-glucuronate + cerivastatin-M1 -> H+ + UDP + cerivastatin-M1-glucuronide  (endoplasmic reticulum)
   Genes: UGT1A1 or UGT1A3
   Evidence: PMID 9172950, 11950779, 15801541

471. beta-glucuronidase of cerivastatin-M1-glucuronide to M1 form (MAR12540), EC 3.2.1.31
   H2O + cerivastatin-M1-glucuronide -> glucuronate + cerivastatin-M1  (endoplasmic reticulum)
   Genes: GUSB
   Evidence: PMID 9172950, 11950779, 15801541

472. spontaneous conversion of glucuronide to cerivastatin-M22 in hepatocytes (MAR12542)
   SAM + cerivastatin-M1-glucuronide -> glucuronate + H+ + SAH + cerivastatin-M22  (endoplasmic reticulum)
   Evidence: PMID 9172950, 11950779, 15801541 Closed in the default model.

473. CRVSM22itr (MAR12940)
   cerivastatin-M22 [endoplasmic reticulum] -> cerivastatin-M22 [cytosol] Closed in the default model.

474. de-lactonization of cerivastatin-M22 to cerivastatin-M1 in hepatocytes (MAR12538)
   H+ + H2O + SAH + cerivastatin-M22 -> SAM + cerivastatin-M1  (cytosol)
   Evidence: PMID 9172950, 11950779, 15801541 Closed in the default model.

475. efflux of cerivastatin-M1 into bile (MAR12541)
   ATP [cytosol] + H2O [cytosol] + cerivastatin-M1 [cytosol] -> ADP [cytosol] + H+ [cytosol] + Pi [cytosol] + cerivastatin-M1 [extracellular]
   Genes: ABCG2 Closed in the default model.

476. hydroxylation of cerivastatin to M23 in hepatocytes (MAR12543), EC 1.14.14.1
   H+ + NADPH + O2 + cerivastatin -> H2O + NADP+ + cerivastatin-M23  (endoplasmic reticulum)
   Genes: CYP2C8
   Evidence: PMID 12433802, 9172950, 10976657, 20739906, 9804052, 11129127 Closed in the default model.

477. glucuronidation of cerivastatin-M23 (MAR12558), EC 2.4.1.17
   UDP-glucuronate + cerivastatin-M23 -> H+ + UDP + cerivastatin-M23-glucuronide  (endoplasmic reticulum)
   Genes: UGT1A1 or UGT1A3
   Evidence: PMID 9172950, 11950779, 15801541

478. beta-glucuronidase of cerivastatin-M23-glucuronide to M23 form (MAR12544), EC 3.2.1.31
   H2O + cerivastatin-M23-glucuronide -> glucuronate + cerivastatin-M23  (endoplasmic reticulum)
   Genes: GUSB
   Evidence: PMID 9172950, 11950779, 15801541

479. spontaneous conversion of glucuronide to cerivastatin-M31 in hepatocytes (MAR12549)
   SAM + cerivastatin-M23-glucuronide -> glucuronate + H+ + SAH + cerivastatin-M31  (endoplasmic reticulum)
   Evidence: PMID 9172950, 11950779, 15801541 Closed in the default model.

480. cerivastatin uptake by hepatocytes (MAR12551)
   HCO3- [cytosol] + cerivastatin [extracellular] -> HCO3- [extracellular] + cerivastatin [cytosol]
   Genes: SLCO1B1 Closed in the default model.

481. uptake of cyclosporine by the enterocytes (MAR12555)
   cyclosporine [extracellular] <-> cyclosporine [cytosol]
   Evidence: PMID 1540489

482. efflux of cyclosporine by P-gp from the enterocytes into lumen (MAR12556), EC 3.6.3.44
   ATP [cytosol] + H2O [cytosol] + cyclosporine [cytosol] -> ADP [cytosol] + H+ [cytosol] + Pi [cytosol] + cyclosporine [extracellular]
   Genes: ABCB1
   Evidence: PMID 20103563

483. CSAitr (MAR12943)
   cyclosporine [cytosol] <-> cyclosporine [endoplasmic reticulum]

484. excretion of dehydro-gliclazide into bile (MAR12566)
   ATP [cytosol] + H2O [cytosol] + dehydro-gliclazide [cytosol] -> ADP [cytosol] + H+ [cytosol] + Pi [cytosol] + dehydro-gliclazide [extracellular]
   Evidence: PMID 1794262 Closed in the default model.

485. dehydrogenation of gliclazide to dehydro-gliclazide in hepatocytes (MAR12567)
   NADP+ + Gliclazide -> H+ + NADPH + dehydro-gliclazide  (cytosol)
   Evidence: PMID 8825191 Closed in the default model.

486. excretion of dehydro-gliclazide into hepatic vein (MAR12568)
   dehydro-gliclazide [cytosol] -> dehydro-gliclazide [extracellular]
   Evidence: PMID 8825191 Closed in the default model.

487. formation of epoxy derivative of tacrolimus in hepatocytes (MAR12572)
   3 H+ + O2 + 3 SAH + Tacrolimus -> 3 SAM + 31-O-Desmethyl,19-Hydroxy,37, 39-Epoxy-tacrolimus  (endoplasmic reticulum)
   Evidence: PMID 12190331, 7536652, 17965516, 16501005 Closed in the default model.

488. excretion of gliclazide into bile (MAR12730)
   ATP [cytosol] + H2O [cytosol] + Gliclazide [cytosol] -> ADP [cytosol] + H+ [cytosol] + Pi [cytosol] + Gliclazide [extracellular]
   Evidence: PMID 1794262 Closed in the default model.

489. uptake of gliclazide into enterocytes (MAR12731)
   Gliclazide [extracellular] -> Gliclazide [cytosol]
   Evidence: PMID 18844675, 1794262 Closed in the default model.

490. GLZitr (MAR12953)
   Gliclazide [cytosol] -> Gliclazide [endoplasmic reticulum] Closed in the default model.

491. oxidation of gliclazide to methyl-hydroxy-gliclazide in hepatocytes (MAR12790), EC 1.14.13.-, 1.14.14.1
   H+ + NADPH + O2 + Gliclazide -> H2O + NADP+ + Methyl-hydroxy-gliclazide  (endoplasmic reticulum)
   Genes: CYP2C18 or CYP2C9 or CYP2C19
   Evidence: PMID 18204476, 1794262, 17517049, 8825191, 3984386 Closed in the default model.

492. MHGLZitr (MAR13017)
   Methyl-hydroxy-gliclazide [endoplasmic reticulum] -> Methyl-hydroxy-gliclazide [cytosol] Closed in the default model.

493. excretion of Methyl-hydroxy-gliclazide into bile (MAR12789)
   ATP [cytosol] + H2O [cytosol] + Methyl-hydroxy-gliclazide [cytosol] -> ADP [cytosol] + H+ [cytosol] + Pi [cytosol] + Methyl-hydroxy-gliclazide [extracellular]
   Evidence: PMID 1794262 Closed in the default model.

494. excretion of Methyl-hydroxy-gliclazide into hepatic vein (MAR12791)
   Methyl-hydroxy-gliclazide [cytosol] -> Methyl-hydroxy-gliclazide [extracellular]
   Evidence: PMID 8825191 Closed in the default model.

495. oxidation of losartan to active metabolite EXP3174 (M6) in hepatocytes (MAR12756), EC 1.14.13.-
   O2 + Losartan -> H+ + H2O + Losartan-E3174/ losartan-M6  (endoplasmic reticulum)
   Genes: CYP2C9 or CYP3A4
   Evidence: PMID 16029066, 7736913, 1352222, 8529329, 7736926, 11408373 Closed in the default model.

496. glucuronidation of losartan-M6 to losartan-M4 in hepatocytes (MAR12765)
   UDP-glucuronate + Losartan-E3174/ losartan-M6 -> UDP + Losartan-M4 (glucuronide derivative)  (endoplasmic reticulum)
   Evidence: PMID 16029066, 1352222, 18378273 Closed in the default model.

497. LST4EXPitr (MAR13016)
   Losartan-E3174/ losartan-M6 [endoplasmic reticulum] -> Losartan-E3174/ losartan-M6 [cytosol] Closed in the default model.

498. uptake of Losartan-E3174 into hepatocytes (MAR12757)
   chloride [cytosol] + Losartan-E3174/ losartan-M6 [extracellular] -> chloride [extracellular] + Losartan-E3174/ losartan-M6 [cytosol]
   Evidence: PMID 12024214 Closed in the default model.

499. uptake of losartan via antiport into enterocytes (MAR12772)
   chloride [cytosol] + Losartan [extracellular] <-> chloride [extracellular] + Losartan [cytosol]
   Evidence: PMID 12024214

500. efflux of Torasemide-M1 into hepatic vein (MAR12859)
   chloride [extracellular] + Torasemide-M1 [cytosol] -> chloride [cytosol] + Torasemide-M1 [extracellular]
   Evidence: PMID 9474471 Closed in the default model.

501. uptake of Losartan-N2-glucuronide / Losartan-M7 into hepatocytes (MAR12771)
   chloride [cytosol] + Losartan-N2-glucuronide / Losartan-M7 [extracellular] -> chloride [extracellular] + Losartan-N2-glucuronide / Losartan-M7 [cytosol]
   Evidence: PMID 12024214 Closed in the default model.

502. efflux of Torasemide-M3 into hepatic vein (MAR12861)
   chloride [extracellular] + Torasemide-M3 [cytosol] -> chloride [cytosol] + Torasemide-M3 [extracellular]
   Evidence: PMID 9474471 Closed in the default model.

503. efflux of Torasemide-M5 into hepatic vein (MAR12863)
   chloride [extracellular] + Torasemide-M5 [cytosol] -> chloride [cytosol] + Torasemide-M5 [extracellular]
   Evidence: PMID 9474471 Closed in the default model.

504. efflux of Torasemide into hepatic vein (MAR12866)
   chloride [extracellular] + Torasemide [cytosol] -> chloride [cytosol] + Torasemide [extracellular]
   Evidence: PMID 9474471 Closed in the default model.

505. uptake of torasemide into enterocytes via antiport (MAR12865)
   HCO3- [cytosol] + Torasemide [extracellular] -> HCO3- [extracellular] + Torasemide [cytosol] Closed in the default model.

506. TMDitr (MAR12986)
   Torasemide [cytosol] -> Torasemide [endoplasmic reticulum] Closed in the default model.

507. tolyl methylhydroxylation of torasemide in hepatocytes (MAR12860), EC 1.14.13.-
   H+ + NADPH + O2 + Torasemide -> H2O + NADP+ + Torasemide-M1  (endoplasmic reticulum)
   Genes: CYP2C9
   Evidence: PMID 7891318, 9474471, 15592327, 16969365, 19442083 Closed in the default model.

508. oxidation of torasemide-M1 to M5 in hepatocytes (MAR12864), EC 1.14.13.-
   O2 + Torasemide-M1 -> H+ + H2O + Torasemide-M5  (endoplasmic reticulum)
   Genes: CYP2C9
   Evidence: PMID 7891318, 9474471, 15592327, 16969365, 19442083 Closed in the default model.

509. TMDM1itr (MAR12987)
   Torasemide-M1 [endoplasmic reticulum] -> Torasemide-M1 [cytosol] Closed in the default model.

510. hydroxylation of torasemide to torasemide-M3 in hepatocytes (MAR12862)
   H+ + NADPH + O2 + Torasemide -> H2O + NADP+ + Torasemide-M3  (endoplasmic reticulum)
   Evidence: PMID 7891318, 9474471, 15592327, 16969365, 19442083 Closed in the default model.

511. uptake of torasemide into hepatocytes via OAT1 (MAR12867)
   AKG [cytosol] + Na+ [extracellular] + Torasemide [extracellular] -> AKG [extracellular] + Na+ [cytosol] + Torasemide [cytosol]
   Genes: SLC22A6
   Evidence: PMID 15039295, 16934049, 15592327, 10919840 Closed in the default model.

512. uptake of torasemide into enterocytes via diffusion (MAR12868)
   Torasemide [extracellular] -> Torasemide [cytosol] Closed in the default model.

513. efflux of losartan by P-gp from the enterocytes into lumen (MAR12760), EC 3.6.3.44
   ATP [cytosol] + H2O [cytosol] + Losartan [cytosol] -> ADP [cytosol] + H+ [cytosol] + Pi [cytosol] + Losartan [extracellular]
   Genes: ABCB1
   Evidence: PMID 20103563

514. uptake of losartan via diffusion into enterocytes (MAR12773)
   Losartan [extracellular] -> Losartan [cytosol]
   Evidence: PMID 10725273, 18824524 Closed in the default model.

515. LSTNitr (MAR12959)
   Losartan [cytosol] -> Losartan [endoplasmic reticulum] Closed in the default model.

516. formation of losartan-N1-glucuronide in hepatocytes (MAR12758), EC 2.4.1.17
   UDP-glucuronate + Losartan -> UDP + Losartan-N1-glucuronide  (endoplasmic reticulum)
   Genes: UGT1A10
   Evidence: PMID 18378273 Closed in the default model.

517. oxidation of losartan to Losartan-M1 in hepatocytes (MAR12761), EC 1.14.13.-
   H+ + NADPH + O2 + Losartan -> H2O + NADP+ + Losartan-M1  (endoplasmic reticulum)
   Genes: CYP2C9 or CYP3A4
   Evidence: PMID 16029066, 1352222, 18378273 Closed in the default model.

518. oxidation of losartan to Losartan-M2 in hepatocytes (MAR12763), EC 1.14.13.-
   H+ + NADPH + O2 + Losartan -> H2O + NADP+ + Losartan-M2  (endoplasmic reticulum)
   Genes: CYP2C9 or CYP3A4
   Evidence: PMID 16029066, 1352222, 18378273 Closed in the default model.

519. oxidation of losartan to Losartan-M5 in hepatocytes (MAR12767), EC 1.14.13.-
   H+ + NADPH + O2 + Losartan -> H2O + NADP+ + Losartan-M5  (endoplasmic reticulum)
   Genes: CYP2C9 or CYP3A4
   Evidence: PMID 16029066, 1352222, 18378273 Closed in the default model.

520. glucuronidation of losartan to losartan-M7/Losartan-N2-glucuronide in hepatocytes (MAR12770), EC 2.4.1.17
   UDP-glucuronate + Losartan -> UDP + Losartan-N2-glucuronide / Losartan-M7  (endoplasmic reticulum)
   Genes: UGT2B7 or UGT2B17 or UGT1A9 or UGT1A1 or UGT1A8 or UGT1A10 or UGT1A3 or UGT1A7 or UGT1A4
   Evidence: PMID 16029066, 1352222, 18378273 Closed in the default model.

521. LSTNM7itr (MAR12964)
   Losartan-N2-glucuronide / Losartan-M7 [endoplasmic reticulum] -> Losartan-N2-glucuronide / Losartan-M7 [cytosol] Closed in the default model.

522. reconversion of open acid form to lactone form of lovastatin (MAR12774)
   ATP + lovastatin-hydroxyacid form -> AMP + PPi + lovastatin lactone form  (cytosol)
   Evidence: PMID 11560866, 7905377, 11950779 Closed in the default model.

523. conversion of pro-durg lovastatin to active hydroxyacid form in hepatocytes (MAR12775), EC 3.1.1.2
   H2O + lovastatin lactone form -> H+ + lovastatin-hydroxyacid form  (cytosol)
   Genes: PON3
   Evidence: PMID 9929499, 15772423, 1929403

524. efflux of lovastatin acid by P-gp from the enterocytes into lumen (MAR12776), EC 3.6.3.44
   ATP [cytosol] + H2O [cytosol] + lovastatin-hydroxyacid form [cytosol] -> ADP [cytosol] + H+ [cytosol] + Pi [cytosol] + lovastatin-hydroxyacid form [extracellular]
   Genes: ABCB1
   Evidence: PMID 20103563

525. LVSTACIDitr (MAR12967)
   lovastatin-hydroxyacid form [cytosol] -> lovastatin-hydroxyacid form [endoplasmic reticulum] Closed in the default model.

526. hydroxylation of lovastatin-hydroxyacid form to 6-beta-hydroxy-lovastatin-acid form (MAR12777), EC 1.14.13.-, 1.14.14.1
   H+ + NADPH + O2 + lovastatin-hydroxyacid form -> H2O + NADP+ + 6'-beta-hydroxy-lovastatin-acid form  (endoplasmic reticulum)
   Genes: CYP3A5 or CYP2C8 or CYP3A4
   Evidence: PMID 15998357 Closed in the default model.

527. 6HLVSTACIDitr (MAR12916)
   6'-beta-hydroxy-lovastatin-acid form [endoplasmic reticulum] -> 6'-beta-hydroxy-lovastatin-acid form [cytosol] Closed in the default model.

528. hydroxylation of lovastatin-hydroxyacid form to 6-beta-hydroxy-lovastatin-acid form (MAR12778), EC 1.14.13.-, 1.14.14.1
   H+ + NADPH + O2 + lovastatin-hydroxyacid form -> 2 H2O + NADP+ + 6'-exomethylene-lovastatin-acid form  (endoplasmic reticulum)
   Genes: CYP3A5 or CYP2C8 or CYP3A4
   Evidence: PMID 15998357 Closed in the default model.

529. 6MELVACIDitr (MAR12919)
   6'-exomethylene-lovastatin-acid form [endoplasmic reticulum] -> 6'-exomethylene-lovastatin-acid form [cytosol] Closed in the default model.

530. efflux of lovastatin lactone by P-gp from the enterocytes into lumen (MAR12782), EC 3.6.3.44
   ATP [cytosol] + H2O [cytosol] + lovastatin lactone form [cytosol] -> ADP [cytosol] + H+ [cytosol] + Pi [cytosol] + lovastatin lactone form [extracellular]
   Genes: ABCB1
   Evidence: PMID 20103563

531. uptake of lovastatin by enterocytes (MAR12783)
   lovastatin lactone form [extracellular] <-> lovastatin lactone form [cytosol]
   Evidence: PMID 16714062

532. LVSTitr (MAR12965)
   lovastatin lactone form [cytosol] -> lovastatin lactone form [endoplasmic reticulum] Closed in the default model.

533. oxidation of lovastatin to 3-hydroxy-lovastatin in hepatocytes (MAR12779), EC 1.14.13.-, 1.14.14.1
   H+ + NADPH + O2 + lovastatin lactone form -> H2O + NADP+ + 3''-hydroxy-lovastatin lactone form  (endoplasmic reticulum)
   Genes: CYP3A5 or CYP2C8 or CYP3A4
   Evidence: PMID 1929403, 15998357, 11029845 Closed in the default model.

534. 3HLVSTitr (MAR12893)
   3''-hydroxy-lovastatin lactone form [endoplasmic reticulum] -> 3''-hydroxy-lovastatin lactone form [cytosol] Closed in the default model.

535. oxidation of lovastatin to 6-beta-hydroxy-lovastatin in hepatocytes (MAR12780), EC 1.14.13.-, 1.14.14.1
   H+ + NADPH + O2 + lovastatin lactone form -> H2O + NADP+ + 6'-beta-hydroxy-lovastatin lactone form  (endoplasmic reticulum)
   Genes: CYP3A5 or CYP2C8 or CYP3A4
   Evidence: PMID 1929403, 15998357, 11029845 Closed in the default model.

536. 6HLVSTitr (MAR12915)
   6'-beta-hydroxy-lovastatin lactone form [endoplasmic reticulum] -> 6'-beta-hydroxy-lovastatin lactone form [cytosol] Closed in the default model.

537. oxidation of lovastatin to 6-exomethylene-lovastatin in hepatocytes (MAR12781), EC 1.14.13.-, 1.14.14.1
   H+ + NADPH + O2 + lovastatin lactone form -> 2 H2O + NADP+ + 6'-exomethylene-lovastatin lactone form  (endoplasmic reticulum)
   Genes: CYP3A5 or CYP2C8 or CYP3A4
   Evidence: PMID 1929403, 15998357, 11029845 Closed in the default model.

538. 6MELVSTitr (MAR12920)
   6'-exomethylene-lovastatin lactone form [endoplasmic reticulum] -> 6'-exomethylene-lovastatin lactone form [cytosol] Closed in the default model.

539. efflux of midazolam-glucuronide into hepatic vein (MAR12784)
   Midazolam-glucuronide [cytosol] -> Midazolam-glucuronide [extracellular]
   Evidence: PMID 18256203, 7199324 Closed in the default model.

540. uptake of midazolam by enterocytes (MAR12785)
   Midazolam [extracellular] <-> Midazolam [cytosol]
   Evidence: PMID 17498391

541. efflux of midazolam by P-gp from the enterocytes into lumen (MAR12786), EC 3.6.3.44
   ATP [cytosol] + H2O [cytosol] + Midazolam [cytosol] -> ADP [cytosol] + H+ [cytosol] + Pi [cytosol] + Midazolam [extracellular]
   Genes: ABCB1
   Evidence: PMID 12751631

542. MDZitr (MAR12968)
   Midazolam [cytosol] <-> Midazolam [endoplasmic reticulum]

543. MDZGLChr (MAR12995)
   UDP-glucuronate + Midazolam -> UDP + Midazolam-glucuronide  (endoplasmic reticulum) Closed in the default model.

544. MDZGLCitr (MAR12969)
   Midazolam-glucuronide [endoplasmic reticulum] -> Midazolam-glucuronide [cytosol] Closed in the default model.

545. efflux of pitavastatin by BCRP from the enterocytes into lumen (MAR12811)
   ATP [cytosol] + H2O [cytosol] + pitavastatin [cytosol] -> ADP [cytosol] + H+ [cytosol] + Pi [cytosol] + pitavastatin [extracellular]
   Genes: ABCG2 Closed in the default model.

546. uptake of pitavastatin by enterocytes (MAR12820)
   HCO3- [cytosol] + pitavastatin [extracellular] -> HCO3- [extracellular] + pitavastatin [cytosol]
   Genes: SLCO1A2 or SLCO2B1 Closed in the default model.

547. efflux of pitavastatin from enterocytes into portal blood (MAR12819)
   pitavastatin [cytosol] -> pitavastatin [extracellular]
   Evidence: PMID 17721009, 17657716, 17086094 Closed in the default model.

548. PTVSTitr (MAR13021)
   pitavastatin [cytosol] -> pitavastatin [endoplasmic reticulum] Closed in the default model.

549. glucuronidation of pitavastatin in hepatocytes (MAR12812), EC 2.4.1.17
   2 UDP-glucuronate + pitavastatin -> 2 UDP + pitavastatin-glucuronide  (endoplasmic reticulum)
   Genes: UGT1A6 or UGT2B7 or UGT1A1 or UGT1A3 or UGT1A4
   Evidence: PMID 12519692, 15801541, 11950779 Closed in the default model.

550. spontaneous conversion of glucuronide to lactone form of pitavastatin in hepatocytes (MAR12813)
   pitavastatin-glucuronide -> 2 glucuronate + pitavastatin-lactone  (endoplasmic reticulum)
   Evidence: PMID 12519692, 15801541, 11950779 Closed in the default model.

551. hydrolysis of latone to free acid form of pitavastatin in hepatocytes (MAR12818), EC 3.1.1.2
   2 H2O + pitavastatin-lactone -> 2 H+ + pitavastatin  (endoplasmic reticulum)
   Genes: PON3
   Evidence: PMID 12519692, 15801541, 11950779 Closed in the default model.

552. oxidation of pitavastatin to pitavastatin-M13 in hepatocytes (MAR12815), EC 1.14.13.-, 1.14.14.1
   H+ + NADPH + 2 O2 + pitavastatin -> H2O2 + NADP+ + pitavastatin-M13  (endoplasmic reticulum)
   Genes: CYP2C9 or CYP2C8
   Evidence: PMID 12519692, 10077432 Closed in the default model.

553. PTVSTM13itr (MAR12975)
   pitavastatin-M13 [endoplasmic reticulum] -> pitavastatin-M13 [cytosol] Closed in the default model.

554. PTVSTM13te (MAR12976)
   pitavastatin-M13 [cytosol] -> pitavastatin-M13 [extracellular] Closed in the default model.

555. oxidation of pitavastatin to pitavastatin-M3 in hepatocytes (MAR12817), EC 1.14.13.-
   O2 + pitavastatin -> 2 H2O + pitavastatin-M3  (endoplasmic reticulum)
   Genes: CYP3A4
   Evidence: PMID 12519692, 10077432 Closed in the default model.

556. PTVSTLACitr (MAR12974)
   pitavastatin-lactone [endoplasmic reticulum] -> pitavastatin-lactone [cytosol] Closed in the default model.

557. exit of pravastatin-lactone into hepatic vein (MAR12814)
   pitavastatin-lactone [cytosol] -> pitavastatin-lactone [extracellular]
   Evidence: PMID 12519692, 22356292 Closed in the default model.

558. efflux of simvastatin dihydroxy acid form into bile (MAR12838)
   ATP [cytosol] + H2O [cytosol] + simvastatin dihydroxy acid form [cytosol] -> ADP [cytosol] + H+ [cytosol] + Pi [cytosol] + simvastatin dihydroxy acid form [extracellular]
   Genes: ABCB1

559. efflux of simvastatin dihydroxy acid form into hepatic vein (MAR12840)
   simvastatin dihydroxy acid form [cytosol] <-> simvastatin dihydroxy acid form [extracellular]
   Evidence: PMID 1971563

560. beta-glucuronidation of simvastatin-acyl-glucuronide to simvastatin dihydroxy acid form (MAR12839), EC 3.2.1.31
   H2O + simvastatin-acyl-glucuronide -> glucuronate + H+ + simvastatin dihydroxy acid form  (endoplasmic reticulum)
   Genes: GUSB
   Evidence: PMID 11950779

561. glucuronidation of the open acid form of simvastatin (MAR12843), EC 2.4.1.17
   UDP-glucuronate + simvastatin dihydroxy acid form -> UDP + simvastatin-acyl-glucuronide  (endoplasmic reticulum)
   Genes: UGT1A1 or UGT1A3
   Evidence: PMID 11950779

562. spontaneous conversion of glucuronide to lactone form of simvastatin (MAR12842)
   simvastatin-acyl-glucuronide -> glucuronate + simvastatin lactone form  (endoplasmic reticulum)
   Evidence: PMID 11950779 Closed in the default model.

563. efflux of simvastatin by P-gp from the enterocytes into lumen (MAR12841), EC 3.6.3.44
   ATP [cytosol] + H2O [cytosol] + simvastatin lactone form [cytosol] -> ADP [cytosol] + H+ [cytosol] + Pi [cytosol] + simvastatin lactone form [extracellular]
   Genes: ABCB1
   Evidence: PMID 15616150

564. uptake of simvastatin by enterocytes (MAR12846)
   simvastatin lactone form [extracellular] <-> simvastatin lactone form [cytosol]
   Evidence: PMID 16714062

565. conversion of simvastatin pro-drug to active form (MAR12844), EC 3.1.1.2
   H2O + simvastatin lactone form -> H+ + simvastatin dihydroxy acid form  (cytosol)
   Genes: PON3
   Evidence: PMID 1976071, 9321523, 1971563, 11950779 Closed in the default model.

566. conversion of open acid form to lactone form of simvastatin (MAR12845)
   ATP + simvastatin dihydroxy acid form -> AMP + PPi + simvastatin lactone form  (cytosol)
   Evidence: PMID 11950779 Closed in the default model.

567. SMVitr (MAR13012)
   simvastatin lactone form [cytosol] -> simvastatin lactone form [endoplasmic reticulum] Closed in the default model.

568. SMVACIDitr (MAR13020)
   simvastatin dihydroxy acid form [cytosol] -> simvastatin dihydroxy acid form [endoplasmic reticulum] Closed in the default model.

569. uptake of simvastatin by hepatocytes (MAR12847)
   HCO3- [cytosol] + simvastatin lactone form [extracellular] -> HCO3- [extracellular] + simvastatin lactone form [cytosol]
   Genes: SLCO1B1
   Evidence: PMID 21245207, 19785645, 21942630 Closed in the default model.

570. uptake of tacrolimus by enterocytes (MAR12851)
   Tacrolimus [extracellular] <-> Tacrolimus [cytosol]
   Evidence: PMID 12676880

571. efflux of tacrolimus into intestinal lumen by P-gp (MAR12852)
   ATP [cytosol] + H2O [cytosol] + Tacrolimus [cytosol] -> ADP [cytosol] + H+ [cytosol] + Pi [cytosol] + Tacrolimus [extracellular]
   Genes: ABCB1

572. TACRitr (MAR12982)
   Tacrolimus [cytosol] <-> Tacrolimus [endoplasmic reticulum]